# Cardiolipin Biosynthesis CL(i-12:0/i-13:0/a-21:0/i-13:0) (SMP0051465, PW052373)

Organism: Homo sapiens
Category: Disease

## Description
Cardiolipin (CL) is an important component of the inner mitochondrial membrane where it constitutes about 20% of the total lipid composition. It is essential for the optimal function of numerous enzymes that are involved in mitochondrial energy metabolism. (Wikipedia) Cardiolipin biosynthesis occurs mainly in the mitochondria, but there also exists an alternative synthesis route for CDP-diacylglycerol that takes place in the endoplasmic reticulum. This second route may supplement this pathway. All membrane-localized enzymes are coloured dark green in the image. First, dihydroxyacetone phosphate (or glycerone phosphate) from glycolysis is used by the cytosolic enzyme glycerol-3-phosphate dehydrogenase [NAD(+)] to synthesize sn-glycerol 3-phosphate. Second, the mitochondrial outer membrane enzyme glycerol-3-phosphate acyltransferase esterifies an acyl-group to the sn-1 position of sn-glycerol 3-phosphate to form 1-acyl-sn-glycerol 3-phosphate (lysophosphatidic acid or LPA). Third, the enzyme 1-acyl-sn-glycerol-3-phosphate acyltransferase converts LPA into phosphatidic acid (PA or 1,2-diacyl-sn-glycerol 3-phosphate) by esterifying an acyl-group to the sn-2 position of the glycerol backbone. PA is then transferred to the inner mitochondrial membrane to continue cardiolipin synthesis. Fourth, magnesium-dependent phosphatidate cytidylyltransferase catalyzes the conversion of PA into CDP-diacylglycerol. Fifth, CDP-diacylglycerol--glycerol-3-phosphate 3-phosphatidyltransferase synthesizes phosphatidylglycerophosphate (PGP). Sixth, phosphatidylglycerophosphatase and protein-tyrosine phosphatase dephosphorylates PGP to form phosphatidylglycerol (PG). Last, cardiolipin synthase catalyzes the synthesis of cardiolipin by transferring a phosphatidyl group from a second CDP-diacylglycerol to PG. It requires a divalent metal cation cofactor. Newly synthesized cardiolipins undergo remodeling, a process carried out by the enzyme tafazzin. A mutated tafazzin gene disrupts this post-synthetic remodeling and causes Barth syndrome (BTHS), an X-linked human disease (PMID: 16973164). BTHS patients seem to lack acyl specificity and consequently, many potential cardiolipin species can exist (PMID: 16226238).

## Proteins
Phosphatidate cytidylyltransferase 2 (CDS2, O95674); Cardiolipin synthase (CRLS1, Q9UJA2); CDP-diacylglycerol--glycerol-3-phosphate 3-phosphatidyltransferase, mitochondrial (PGS1, Q32NB8); Glycerol-3-phosphate acyltransferase 1, mitochondrial (GPAM, Q9HCL2); Glycerol-3-phosphate dehydrogenase [NAD(+)], cytoplasmic (GPD1, P21695); Phosphatidylglycerophosphatase and protein-tyrosine phosphatase 1 (PTPMT1, Q8WUK0); 1-acyl-sn-glycerol-3-phosphate acyltransferase epsilon (AGPAT5, Q9NUQ2)

## Metabolites
CDP-DG(a-21:0/i-13:0); CDP-DG(i-12:0/i-13:0); CL(i-12:0/i-13:0/a-21:0/i-13:0); Coenzyme A; Cytidine monophosphate; Cytidine triphosphate; Dihydroxyacetone phosphate; Glycerol 3-phosphate; Hydrogen Ion; Isododecanoyl-CoA; Isotridecanoyl-CoA; LPA(i-12:0/0:0); NAD; NADH; PA(i-12:0/i-13:0); PG(i-12:0/i-13:0); PGP(i-12:0/i-13:0); Phosphate; Pyrophosphate; Water

## Steps
1. NADH + Dihydroxyacetone phosphate + Hydrogen Ion => NAD + Glycerol 3-phosphate; enzyme: Glycerol-3-phosphate dehydrogenase [NAD(+)], cytoplasmic (GPD1)
2. Isododecanoyl-CoA + Glycerol 3-phosphate => Coenzyme A + LPA(i-12:0/0:0); enzyme: Glycerol-3-phosphate acyltransferase 1, mitochondrial (GPAM)
3. LPA(i-12:0/0:0) + Isotridecanoyl-CoA => PA(i-12:0/i-13:0) + Coenzyme A; enzyme: 1-acyl-sn-glycerol-3-phosphate acyltransferase epsilon (AGPAT5)
4. PA(i-12:0/i-13:0) + Cytidine triphosphate => Pyrophosphate + CDP-DG(i-12:0/i-13:0); enzyme: Phosphatidate cytidylyltransferase 2 (CDS2); EC 2.7.7.41
5. CDP-DG(i-12:0/i-13:0) + Glycerol 3-phosphate => Cytidine monophosphate + PGP(i-12:0/i-13:0); enzyme: CDP-diacylglycerol--glycerol-3-phosphate 3-phosphatidyltransferase, mitochondrial (PGS1); EC 2.7.8.5
6. Water + PGP(i-12:0/i-13:0) => PG(i-12:0/i-13:0) + Phosphate; enzyme: Phosphatidylglycerophosphatase and protein-tyrosine phosphatase 1 (PTPMT1)
7. PG(i-12:0/i-13:0) + CDP-DG(a-21:0/i-13:0) => Cytidine monophosphate + CL(i-12:0/i-13:0/a-21:0/i-13:0); enzyme: Cardiolipin synthase (CRLS1)

## Linked pathways
Glycolysis via Dihydroxyacetone phosphate

## References
PMID 16678169, PMID 21173190, PMID 22409430, PMID 18238778, PMID 16460752, PMID 24549054, PMID 7772607, PMID 14702039, PMID 17974005